Path2Models BMID000000142474: Atrazine degradation
Organism: Helicobacter pylori (strain Sat464)
1 reaction and 2 genes.
The model assigns no subsystems; reactions are grouped by the KEGG pathway of their KEGG reaction, so a group may be only a fragment of its pathway. Arrows are two-way because the pipeline did not curate directions.

1. Urea amidohydrolase (MNXR5297_i), EC 3.5.1.5
   2 H(+) + urea + H2O <=> CO(2) + 2 NH4(+)  (intracellular)
   Genes: HPSAT_00325 or HPSAT_00330